Starch and sucrose metabolism in Amycolatopsis mediterranei S699
Subsystem of Path2Models BMID000000140876, a genome-scale metabolic model of Amycolatopsis mediterranei S699. It holds 29 reactions and 46 genes.
The model assigns no subsystems; reactions are grouped by the KEGG pathway of their KEGG reaction, so a group may be only a fragment of its pathway. Arrows are two-way because the pipeline did not curate directions.

- beta-D-fructofuranose 6-phosphate(2-) <=> alpha-D-glucose 6-phosphate(2-) in the intracellular. alpha-D-Glucose 6-phosphate ketol-isomerase (EC 5.3.1.9), encoded by RAM_RS14145 [RAM_14265].
- H(+) + alpha-D-glucose 6-phosphate(2-) + ADP <=> ATP + alpha-D-glucose in the intracellular. ATP:alpha-D-glucose 6-phosphotransferase (EC 2.7.1.1, 2.7.1.2), encoded by RAM_RS12360 [RAM_12465] or RAM_RS17205 [RAM_17405] or RAM_RS35400 [RAM_36125] or ppgK [RAM_13220].
- sucrose + H2O <=> beta-D-fructofuranose + alpha-D-glucose in the intracellular. sucrose alpha-glucohydrolase (EC 3.2.1.20, 3.2.1.21, 3.2.1.22, 3.2.1.26, 3.2.1.48), encoded by RAM_RS16060 [RAM_16215] or RAM_RS34310 [RAM_35015] or RAM_RS34795 [RAM_35505].
- H2O + D-glucoside <=> a primary alcohol + alpha-D-glucose in the intracellular. D-Glucoside glucohydrolase (EC 3.2.1.21), encoded by RAM_RS04760 [RAM_04785] or RAM_RS06535 [RAM_06570] or RAM_RS08675 [RAM_08725] or RAM_RS12325 [RAM_12430] or RAM_RS21840 [RAM_22145] or RAM_RS22620 [RAM_22950] or RAM_RS26090 [RAM_26480] or RAM_RS26350 [RAM_26745] or RAM_RS36585 [RAM_37330] or RAM_RS37175 [RAM_37935] or RAM_RS38145 [RAM_38915] or RAM_RS43365 [RAM_44210].
- starch + H2O <=> starch + alpha-D-glucose in the intracellular. 1,4-alpha-D-Glucan glucohydrolase (EC 3.2.1.10, 3.2.1.3), encoded by RAM_RS23045 [RAM_23375] or RAM_RS43140 [RAM_43985].
- linear maltodextrin <=> starch in the intracellular. 1,4-alpha-D-Glucan:1,4-alpha-D-glucan 6-alpha-D-(1,4-alpha-D-glucano)-transferase (EC 2.4.1.18), encoded by RAM_RS08320 [RAM_08380] or glgB [RAM_13205].
- starch <=> starch + H2O in the intracellular. 1,4-alpha-D-Glucan glucanohydrolase (EC 3.2.1.1), encoded by treS [RAM_13195].
- linear maltodextrin + alpha-D-glucose 1-phosphate(2-) <=> starch + phosphate in the intracellular. 1,4-alpha-D-Glucan:orthophosphate alpha-D-glucosyltransferase (EC 2.4.1.1), encoded by glgP [RAM_08145].
- alpha,alpha-trehalose <=> starch in the intracellular. R09995, encoded by glgX [RAM_13170] or treY [RAM_13175] or treZ [RAM_13180] or glgX [RAM_13185] or glgX [RAM_15565].
- maltose + H2O <=> 2 alpha-D-glucose in the intracellular. maltose glucohydrolase (EC 3.2.1.20), encoded by RAM_RS16060 [RAM_16215] or RAM_RS34310 [RAM_35015] or RAM_RS34795 [RAM_35505] or malQ [RAM_13165].
- H2O + alpha-D-glucose 6-phosphate(2-) <=> phosphate + alpha-D-glucose in the intracellular. alpha-D-Glucose 6-phosphate phosphohydrolase (EC 3.1.3.9), encoded by RAM_RS12360 [RAM_12465] or ppgK [RAM_13220] or RAM_RS17205 [RAM_17405] or RAM_RS35400 [RAM_36125].
- H(+) + ADP + beta-D-fructofuranose 6-phosphate(2-) <=> beta-D-fructofuranose + ATP in the intracellular. ATP:D-fructose 6-phosphotransferase (EC 2.7.1.1, 2.7.1.4), encoded by RAM_RS42435 [RAM_43265].
- H(+) + UDP + alpha,alpha-trehalose 6-phosphate(2-) <=> alpha-D-glucose 6-phosphate(2-) + UDP-D-glucose(2-) in the intracellular. UDPglucose:D-glucose-6-phosphate 1-alpha-D-glucosyltransferase (EC 2.4.1.15), encoded by RAM_RS43655 [RAM_44490].
- H(+) + diphosphate(3-) + UDP-D-glucose(2-) <=> H(+) + UTP (3-) + alpha-D-glucose 1-phosphate(2-) in the intracellular. UTP:alpha-D-glucose-1-phosphate uridylyltransferase (EC 2.7.7.9), encoded by RAM_RS41855 [RAM_42685].
- H(+) + diphosphate(3-) + CDP-D-glucose(2-) <=> H(+) + CTP(3-) + alpha-D-glucose 1-phosphate(2-) in the intracellular. CTP:alpha-D-glucose-1-phosphate cytidylyltransferase (EC 2.7.7.33), encoded by RAM_RS02890 [RAM_02910].
- H(+) + ATP + alpha-D-glucose 1-phosphate(2-) <=> diphosphate(3-) + ADP-D-glucose in the intracellular. ATP:alpha-D-glucose-1-phosphate adenylyltransferase (EC 2.7.7.27), encoded by glgC [RAM_22730].
- linear maltodextrin + ADP <=> ADP-D-glucose + linear maltodextrin in the intracellular. ADP-glucose:1,4-alpha-D-glucan 4-alpha-D-glucosyltransferase (EC 2.4.1.21), encoded by glgA [RAM_22735].
- UDP + linear maltodextrin <=> UDP-D-glucose(2-) + linear maltodextrin in the intracellular. UDP-glucose:glycogen 4-alpha-D-glucosyltransferase (EC 2.4.1.11), encoded by RAM_RS08305 [RAM_08365].
- maltose <=> D-glucopyranose + linear maltodextrin in the intracellular. 1,4-alpha-D-Glucan:1,4-alpha-D-glucan 4-alpha-D-glycosyltransferase (EC 2.4.1.25), encoded by malQ [RAM_13165] or RAM_RS16060 [RAM_16215] or RAM_RS34310 [RAM_35015] or RAM_RS34795 [RAM_35505].
- linear maltodextrin + phosphate <=> alpha-maltose 1-phosphate + linear maltodextrin in the intracellular. alpha-maltose 1-phosphate:(1->4)-alpha-D-glucan 4-alpha-D-maltosyltransferase (EC 2.4.99.16), encoded by RAM_RS13080 [RAM_13190].
- H(+) + alpha-maltose 1-phosphate + ADP <=> maltose + ATP in the intracellular. ATP:alpha-maltose 1-phosphotransferase (EC 2.7.1.175), encoded by RAM_RS13090 [RAM_13200].
- 2 H(+) + maltose 6'-phosphate(2-) + Protein histidine <=> maltose + Protein N(pi)-phospho-L-histidine in the intracellular. Protein-N(pai)-phosphohistidine:sugar N(pai)-phosphotransferase (EC 2.7.1.69), encoded by RAM_RS13750 [RAM_13870].
- 2 H(+) + alpha,alpha-trehalose 6-phosphate(2-) + Protein histidine <=> alpha,alpha-trehalose + Protein N(pi)-phospho-L-histidine in the intracellular. R02780 (EC 2.7.1.69), encoded by RAM_RS13750 [RAM_13870].
- alpha,alpha-trehalose <=> maltose in the intracellular. Maltose alpha-D-glucosylmutase (EC 5.4.99.16, 5.4.99.6), encoded by treS [RAM_13195].
- H2O + UDP-D-glucose(2-) + 2 NAD(+) <=> 3 H(+) + 2 NADH(2-) + UDP-alpha-D-glucuronate(3-) in the intracellular. UDP-glucose:NAD+ 6-oxidoreductase (EC 1.1.1.22), encoded by RAM_RS00530 [RAM_00530] or RAM_RS21445 [RAM_21740].
- H2O + a pectin <=> methanol + Pectate in the intracellular. Pectin pectylhydrolase (EC 3.1.1.11), encoded by RAM_RS22280 [RAM_22600].
- H2O + Cellulose <=> beta-D-glucose + Cellulose in the intracellular. 1,4-beta-D-Glucan glucohydrolase (EC 3.2.1.21), encoded by RAM_RS04760 [RAM_04785] or RAM_RS06535 [RAM_06570] or RAM_RS08675 [RAM_08725] or RAM_RS12325 [RAM_12430] or RAM_RS21840 [RAM_22145] or RAM_RS22620 [RAM_22950] or RAM_RS26090 [RAM_26480] or RAM_RS26350 [RAM_26745] or RAM_RS36585 [RAM_37330] or RAM_RS37175 [RAM_37935] or RAM_RS38145 [RAM_38915] or RAM_RS43365 [RAM_44210].
- H2O + cellobiose <=> 2 beta-D-glucose in the intracellular. cellobiose glucohydrolase (EC 3.2.1.21), encoded by RAM_RS04760 [RAM_04785] or RAM_RS06535 [RAM_06570] or RAM_RS08675 [RAM_08725] or RAM_RS12325 [RAM_12430] or RAM_RS21840 [RAM_22145] or RAM_RS22620 [RAM_22950] or RAM_RS26090 [RAM_26480] or RAM_RS26350 [RAM_26745] or RAM_RS36585 [RAM_37330] or RAM_RS37175 [RAM_37935] or RAM_RS38145 [RAM_38915] or RAM_RS43365 [RAM_44210].
- H2O + Cellulose <=> cellobiose + Cellulose in the intracellular. 1,4-(1,3;1,4)-beta-D-Glucan 4-glucanohydrolase (EC 3.2.1.4, 3.2.1.91), encoded by RAM_RS20065 [RAM_20350] or RAM_RS20595 [RAM_20880] or RAM_RS26060 [RAM_26450].

Genes: RAM_RS14145, RAM_RS12360, RAM_RS17205, RAM_RS35400, ppgK, RAM_RS41855, RAM_RS00530, RAM_RS21445, RAM_RS22280, RAM_RS42435, RAM_RS04760, RAM_RS06535, RAM_RS08675, RAM_RS12325, RAM_RS21840, RAM_RS22620, RAM_RS26090, RAM_RS26350, RAM_RS36585, RAM_RS37175, RAM_RS38145, RAM_RS43365, RAM_RS16060, RAM_RS34310, RAM_RS34795, RAM_RS20065, RAM_RS20595, RAM_RS26060, RAM_RS02890, RAM_RS43655, RAM_RS08305, glgC, RAM_RS08320, glgB, treS, RAM_RS23045, RAM_RS43140, malQ, glgP, glgA, RAM_RS13750, RAM_RS13090, RAM_RS13080, glgX, treY, treZ